Nucleotide interconversion in Tatumella ptyseos ATCC 33301
Subsystem of AGORA 1.03 Tatumella ptyseos ATCC 33301, a genome-scale metabolic model of Tatumella ptyseos ATCC 33301. It holds 70 reactions and 40 genes.

- ATP + Deoxycytidine <-> ADP + dCMP + H+ in the cytosol. deoxycytidine kinase, no gene assigned.
- ATP + dCMP <-> ADP + dCDP in the cytosol. Cytidylate Kinase (dCMP) (EC 2.7.4.13, 2.7.4.14, 2.7.4.25), encoded by g.206562.CDS.2103.
- ATP + dCDP <-> ADP + dCTP in the cytosol. Nucleoside-Diphosphate Kinase (ATP:dCDP) (EC 2.7.4.6), encoded by g.206562.CDS.2110.
- dCTP + H2O + H+ -> dUTP + Ammonium in the cytosol. dCTP deaminase (EC 3.5.4.13), encoded by g.206562.CDS.1094.
- ATP + dUDP <-> ADP + dUTP in the cytosol. Nucleoside-Diphosphate Kinase (ATP:dUDP) (EC 2.7.4.6), encoded by g.206562.CDS.2110.
- AMP + ATP <-> 2 ADP in the cytosol. Adenylate Kinase (EC 2.7.4.3), encoded by g.206562.CDS.1990 or g.206562.CDS.1477.
- ATP -> 3,5-cyclic AMP(1-) + Diphosphate in the cytosol. Adenylate Cyclase (EC 4.6.1.1), encoded by (g.206562.CDS.2985 or g.206562.CDS.1007) or (g.206562.CDS.2985 or g.206562.CDS.1007).
- 3,5-cyclic AMP(1-) + H2O -> AMP + H+ in the cytosol. 3, 5-Cyclic-Nucleotide Phosphodiesterase (EC 3.1.4.17, 3.1.4.53), encoded by g.206562.CDS.1236.
- ADPribose + H2O -> AMP + 2 H+ + alpha-D-Ribose 5-phosphate in the cytosol. ADPribose Diphosphatase (EC 3.6.1.13), encoded by g.206562.CDS.1661.
- L-aspartate(1-) + GTP + IMP -> N6-(1,2-Dicarboxyethyl)-AMP + GDP + 2 H+ + phosphate in the cytosol. Adenylosuccinate Synthase (EC 6.3.4.4), encoded by g.206562.CDS.2409.
- P(1),P(4)-bis(5-adenosyl) tetraphosphate(4-) + H2O -> 2 ADP + 2 H+ in the cytosol. Ap4A hydrolase (EC 3.6.1.41), encoded by g.206562.CDS.991.
- H2O + adenosine 3,5-bismonophosphate(4-) -> AMP + phosphate in the cytosol. 3, 5-Bisphosphate Nucleotidase (EC 3.1.3.7, 3.1.3.97), encoded by g.206562.CDS.2370.
- ATP + Cytidine -> ADP + CMP + H+ in the cytosol. ATPcytidine 5-Phosphotransferase (EC 2.7.1.213, 2.7.1.48), encoded by g.206562.CDS.1158.
- Cytidine + GTP -> CMP + GDP + H+ in the cytosol. cytidine kinase (GTP) (EC 2.7.1.213, 2.7.1.48), encoded by g.206562.CDS.1158.
- ATP + CMP <-> ADP + CDP in the cytosol. Cytidylate Kinase (CMP) (EC 2.7.4.14, 2.7.4.25), encoded by g.206562.CDS.2103.
- ATP + CDP <-> ADP + CTP in the cytosol. Nucleoside-Diphosphate Kinase (ATP:CDP) (EC 2.7.4.6), encoded by g.206562.CDS.2110.
- CTP + H2O + H+ -> Ammonium + UTP in the cytosol. dCTP deaminase (EC 3.5.4.13), encoded by g.206562.CDS.1094.
- ATP + Ammonium + UTP -> ADP + CTP + 2 H+ + phosphate in the cytosol. CTP Synthase (NH3) (EC 6.3.4.2), encoded by g.206562.CDS.361 or g.206562.CDS.3478.
- CTP + Reduced thioredoxin -> dCTP + H2O + Oxidized thioredoxin in the cytosol. ribonucleoside-triphosphate reductase (CTP) (EC 1.17.4.2), encoded by g.206562.CDS.551.
- Cytidine + UTP -> CMP + H+ + UDP in the cytosol. UTPcytidine 5-phosphotransferase, encoded by g.206562.CDS.1158.
- ATP + UDP <-> ADP + UTP in the cytosol. Nucleoside-Diphosphate Kinase (ATP:UDP) (EC 2.7.4.6), encoded by g.206562.CDS.2110.
- Reduced thioredoxin + UTP -> dUTP + H2O + Oxidized thioredoxin in the cytosol. ribonucleoside-triphosphate reductase (UTP) (EC 1.17.4.2), encoded by g.206562.CDS.551.
- CDP + Reduced thioredoxin -> dCDP + H2O + Oxidized thioredoxin in the cytosol. Ribonucleoside-Diphosphate Reductase (CDP) (EC 1.17.4.1), encoded by g.206562.CDS.764 or g.206562.CDS.459.
- ATP + Deoxyuridine -> ADP + dUMP + H+ in the cytosol. Deoxyuridine Kinase (ATP:Deoxyuridine) (EC 2.7.1.145, 2.7.1.21), encoded by g.206562.CDS.966.
- dUMP + 5,10-Methylenetetrahydrofolate -> 7,8-Dihydrofolate + dTMP in the cytosol. Thymidylate Synthase (EC 2.1.1.45), encoded by g.206562.CDS.416.
- ATP + dTMP -> ADP + dTDP in the cytosol. DTMP Kinase (EC 2.7.4.12, 2.7.4.13, 2.7.4.9), encoded by g.206562.CDS.376.
- ATP + dTDP <-> ADP + dTTP in the cytosol. Nucleoside-Diphosphate Kinase (ATP:dTDP) (EC 2.7.4.6), encoded by g.206562.CDS.2110.
- ATP + dUMP <-> ADP + dUDP in the cytosol. ATP:dUMP Phosphotransferase, encoded by g.206562.CDS.1224 or (g.206562.CDS.2490 or g.206562.CDS.3287).
- Deoxyuridine + phosphate <-> 2-Deoxy-D-ribose 1-phosphate + uracil in the cytosol. Deoxyuridine Phosphorylase (EC 2.4.2.1, 2.4.2.2, 2.4.2.3), encoded by g.206562.CDS.1609.
- Guanosine 3-diphosphate 5-triphosphate + H2O -> H+ + phosphate + Guanosine 3,5-bis(diphosphate) in the cytosol. guanosine-5-triphosphate,3-diphosphate diphosphatase (EC 3.6.1.11, 3.6.1.40), encoded by g.206562.CDS.3245.
- H2O + Guanosine 3,5-bis(diphosphate) -> GDP + Diphosphate in the cytosol. guanosine-3,5-bis(diphosphate) 3-diphosphatase (EC 3.1.7.2), encoded by g.206562.CDS.2101.
- H2O + IMP + NAD+ -> H+ + NADH + Xanthosine 5-phosphate in the cytosol. IMP Dehydrogenase (EC 1.1.1.205), encoded by g.206562.CDS.2429.
- ATP + L-glutamine + H2O + Xanthosine 5-phosphate -> AMP + L-glutamate(1-) + GMP + 2 H+ + Diphosphate in the cytosol. GMP Synthase (EC 6.3.5.2), encoded by g.206562.CDS.2256.
- ATP + GMP <-> ADP + GDP in the cytosol. Guanylate Kinase (GMP:ATP) (EC 2.7.4.8), encoded by (g.206562.CDS.3287 or g.206562.CDS.2490) or (g.206562.CDS.2490 or g.206562.CDS.3287).
- dATP + GMP <-> dADP + GDP in the cytosol. guanylate kinase (GMPdATP) (EC 2.7.4.8), encoded by g.206562.CDS.3287 or g.206562.CDS.2490.
- ATP + dADP <-> ADP + dATP in the cytosol. Nucleoside-Diphosphate Kinase (ATP:dADP) (EC 2.7.4.6), encoded by g.206562.CDS.2110.
- ATP + dAMP(2-) <-> ADP + dADP in the cytosol. ATP:AMP Phosphotransferase Ec:2.7.4.11, encoded by g.206562.CDS.1990 or g.206562.CDS.1477.
- GMP + H2O -> Guanosine + phosphate in the cytosol. 5-Nucleotidase (GMP) (EC 3.1.3.5), no gene assigned.
- Guanosine + H2O -> Guanine + D-ribose in the cytosol. Guanosine ribohydrolase (EC 3.2.2.1, 3.2.2.8), encoded by g.206562.CDS.569.
- ATP + Guanosine -> ADP + GMP + H+ in the cytosol. guanosine kinase (EC 2.7.1.73), encoded by g.206562.CDS.1985.
- Guanosine + H2O + H+ <-> Ammonium + xanthosine in the cytosol. Guanosine Aminohydrolase (EC 3.5.4.15), encoded by g.206562.CDS.1305.
- phosphate + xanthosine <-> alpha-D-Ribose 1-phosphate + Xanthine in the cytosol. Purine-Nucleoside Phosphorylase (Xanthosine) (EC 2.4.2.-, 2.4.2.1), encoded by g.206562.CDS.1609.
- Adenosine + phosphate <-> Adenine + alpha-D-Ribose 1-phosphate in the cytosol. Purine-Nucleoside Phosphorylase (Adenosine) (EC 2.4.2.1), encoded by g.206562.CDS.1609.
- H2O + xanthosine -> D-ribose + Xanthine in the cytosol. Xanthosine hydrolase (EC 3.2.2.1), encoded by g.206562.CDS.569.
- H2O + Xanthosine 5-phosphate -> phosphate + xanthosine in the cytosol. 5-Nucleotidase (XMP) (EC 3.1.3.5), no gene assigned.
- H2O + Inosine -> Hypoxanthine + D-ribose in the cytosol. Inosine hydrolase (EC 3.2.2.1, 3.2.2.2, 3.2.2.8), encoded by g.206562.CDS.569.
- H2O + Hypoxanthine + NAD+ -> H+ + NADH + Xanthine in the cytosol. hypoxanthine dehydrogenase (EC 1.17.1.4), encoded by g.206562.CDS.1853 or g.206562.CDS.1541.
- ATP + GDP <-> ADP + GTP in the cytosol. Nucleoside-Diphosphate Kinase (ATP:GDP) (EC 2.7.4.6), encoded by g.206562.CDS.2110.
- dAMP(2-) + H2O -> 2-deoxyadenosine + phosphate in the cytosol. 5-Nucleotidase (dAMP) (EC 3.1.3.5, 3.1.3.89), no gene assigned.
- 2-deoxyadenosine + H2O + H+ -> Deoxyinosine + Ammonium in the cytosol. Deoxyadenosine Deaminase (EC 3.5.4.4), encoded by g.206562.CDS.542.
- AMP + H2O -> Adenosine + phosphate in the cytosol. 5-Nucleotidase (AMP) (EC 3.1.3.5), no gene assigned.
- Adenosine + ATP -> ADP + AMP + H+ in the cytosol. Adenosine Kinase (EC 2.7.1.20, 2.7.1.74), encoded by g.206562.CDS.1184.
- 3,5-cyclic GMP(1-) + H2O -> GMP + H+ in the cytosol. 3, 5-Cyclic-Nucleotide Phosphodiesterase (EC 3.1.4.17, 3.1.4.35), encoded by g.206562.CDS.1236.
- ADP + Reduced thioredoxin -> dADP + H2O + Oxidized thioredoxin in the cytosol. Ribonucleoside-Diphosphate Reductase (ADP) (EC 1.17.4.1), encoded by g.206562.CDS.764 or g.206562.CDS.459.
- GDP + Reduced thioredoxin -> dGDP + H2O + Oxidized thioredoxin in the cytosol. Ribonucleoside-Diphosphate Reductase (GDP) (EC 1.17.4.1), encoded by g.206562.CDS.764 or g.206562.CDS.459.
- ATP + dGMP <-> ADP + dGDP in the cytosol. Deoxyguanylate Kinase (dGMP:ATP) (EC 2.7.4.12, 2.7.4.13, 2.7.4.8), encoded by (g.206562.CDS.2490 or g.206562.CDS.3287) or (g.206562.CDS.2490 or g.206562.CDS.3287).
- ATP + dGDP <-> ADP + dGTP in the cytosol. Nucleoside-Diphosphate Kinase (ATP:dGDP) (EC 2.7.4.6), encoded by g.206562.CDS.2110.
- dGTP + H2O -> Deoxyguanosine + triphosphate(5-) in the cytosol. Nucleoside triphosphate tripolyhydrolase (EC 3.1.5.1), encoded by g.206562.CDS.1249.
- ATP + Deoxyguanosine -> ADP + dGMP + H+ in the cytosol. ATP:Deoxyguanosine 5-Phosphotransferase, no gene assigned.
- dGMP + H2O -> Deoxyguanosine + phosphate in the cytosol. 5-Nucleotidase (dGMP) (EC 3.1.3.5, 3.1.3.89), no gene assigned.
- AMP + triphosphate(5-) <-> ADP + Diphosphate in the cytosol. adenylate kinase (Inorganic triphosphate) (EC 2.7.4.3), encoded by g.206562.CDS.1990.
- Reduced thioredoxin + UDP -> dUDP + H2O + Oxidized thioredoxin in the cytosol. Ribonucleoside-Diphosphate Reductase (UDP) (EC 1.17.4.1), encoded by g.206562.CDS.764 or g.206562.CDS.459.
- ATP + Reduced thioredoxin -> dATP + H2O + Oxidized thioredoxin in the cytosol. ribonucleoside-triphosphate reductase (ATP) (EC 1.17.4.2), encoded by g.206562.CDS.551.
- GTP + Reduced thioredoxin -> dGTP + H2O + Oxidized thioredoxin in the cytosol. ribonucleoside-triphosphate reductase (GTP) (EC 1.17.4.2), encoded by g.206562.CDS.551.
- ATP + H+ + sulfate -> 5-adenylyl sulfate(2-) + Diphosphate in the cytosol. Sulfate Adenylyltransferase (EC 2.7.7.4), encoded by g.206562.CDS.444 or g.206562.CDS.718.
- 5-adenylyl sulfate(2-) + ATP -> ADP + H+ + Phosphoadenosine phosphosulfate in the cytosol. Adenylyl-Sulfate Kinase (EC 2.7.1.25), encoded by g.206562.CDS.585.
- ATP + Thymidine -> ADP + dTMP + H+ in the cytosol. Thymidine Kinase (ATP:Thymidine) (EC 2.7.1.145, 2.7.1.21), encoded by g.206562.CDS.966.
- ATP + UMP <-> ADP + UDP in the cytosol. UMP Kinase (EC 2.7.4.14, 2.7.4.22, 2.7.4.4), encoded by g.206562.CDS.1224 or g.206562.CDS.1990 or (g.206562.CDS.2490 or g.206562.CDS.3287).
- Cytidine + ITP(3-) -> CMP + H+ + IDP(3-) in the cytosol. ITPcytidine 5-phosphotransferase, encoded by g.206562.CDS.2103.
- ATP + IDP(3-) <-> ADP + ITP(3-) in the cytosol. Nucleoside-Diphosphate Kinase (ATP:IDP) (EC 2.7.4.6), encoded by g.206562.CDS.2110.